# Cardiolipin Biosynthesis CL(i-12:0/a-17:0/i-16:0/a-25:0)[rac] (SMP0420109)

Organism: Mus musculus
Category: Metabolite Pathway / Metabolic

## Summary
Cardiolipin (CL) is an important component of the inner mitochondrial membrane where it constitutes about 20% of the total lipid composition. It is essential for the optimal function of numerous enzymes that are involved in mitochondrial energy metabolism (Wikipedia). Cardiolipin biosynthesis occurs mainly in the mitochondria, but there also exists an alternative synthesis route for CDP-diacylglycerol that takes place in the endoplasmic reticulum. This second route may supplement this pathway. All membrane-localized enzymes are coloured dark green in the image. First, dihydroxyacetone phosphate (or glycerone phosphate) from glycolysis is used by the cytosolic enzyme glycerol-3-phosphate dehydrogenase [NAD(+)] to synthesize sn-glycerol 3-phosphate. Second, the mitochondrial outer membrane enzyme glycerol-3-phosphate acyltransferase esterifies an acyl-group to the sn-1 position of sn-glycerol 3-phosphate to form 1-acyl-sn-glycerol 3-phosphate (lysophosphatidic acid or LPA). Third, the enzyme 1-acyl-sn-glycerol-3-phosphate acyltransferase converts LPA into phosphatidic acid (PA or 1,2-diacyl-sn-glycerol 3-phosphate) by esterifying an acyl-group to the sn-2 position of the glycerol backbone. PA is then transferred to the inner mitochondrial membrane to continue cardiolipin synthesis. Fourth, magnesium-dependent phosphatidate cytidylyltransferase catalyzes the conversion of PA into CDP-diacylglycerol. Fifth, CDP-diacylglycerol--glycerol-3-phosphate 3-phosphatidyltransferase synthesizes phosphatidylglycerophosphate (PGP). Sixth, phosphatidylglycerophosphatase and protein-tyrosine phosphatase dephosphorylates PGP to form phosphatidylglycerol (PG). Last, cardiolipin synthase catalyzes the synthesis of cardiolipin by transferring a phosphatidyl group from a second CDP-diacylglycerol to PG. It requires a divalent metal cation cofactor.

## Reactions among these elements
1. Dihydroxyacetone phosphate + NADH => Glycerol 3-phosphate + NAD; catalyst: Glycerol-3-phosphate dehydrogenase [NAD(+)], cytoplasmic (Gpd1)
2. Isododecanoyl-CoA + Glycerol 3-phosphate => Coenzyme A + LysoPA(i-12:0/0:0); catalyst: Glycerol-3-phosphate acyltransferase
3. LysoPA(i-12:0/0:0) + Anteisoheptadecanoyl-CoA => PA(i-12:0/a-17:0) + Coenzyme A; catalyst: 1-Acyl-sn-glycerol-3-phosphate acyltransferase epsilon
4. Cytidine triphosphate + PA(i-12:0/a-17:0) => Pyrophosphate + CDP-DG(i-12:0/a-17:0); catalyst: Phosphatidate cytidylyltransferase 2
5. CDP-DG(i-12:0/a-17:0) + Glycerol 3-phosphate => PGP(i-12:0/a-17:0) + Cytidine monophosphate; catalyst: CDP-diacylglycerol--glycerol-3-phosphate 3-phosphatidyltransferase, mitochondrial

## Proteins
Glycerol-3-phosphate dehydrogenase [NAD(+)], cytoplasmic (Gpd1, P13707); Glycerol-3-phosphate dehydrogenase [NAD(+)], cytoplasmic (Gpd1, Q5DTS5); 1-Acyl-sn-glycerol-3-phosphate acyltransferase epsilon (Agpat5, Q9D1E8); 1-acyl-sn-glycerol-3-phosphate acyltransferase epsilon (Agpat5, Q8CGN6); Phosphatidate cytidylyltransferase 2 (Cds2, Q99L43); Phosphatidate cytidylyltransferase 2 (Cds2, Q6NSU1); CDP-diacylglycerol--glycerol-3-phosphate 3-phosphatidyltransferase, mitochondrial (Pgs1, Q8BHF7); CDP-diacylglycerol--glycerol-3-phosphate 3-phosphatidyltransferase, mitochondrial (Pgs1, Q8R4R7); Phosphatidylglycerophosphatase and protein-tyrosine phosphatase 1 (Ptpmt1, Q66GT5); Phosphatidylglycerophosphatase and protein-tyrosine phosphatase 1 (Ptpmt1, Q9D622); Glycerol-3-phosphate acyltransferase; Cardiolipin synthase

## Genes in the diagram
Gpam, Crls1

## Metabolites
Anteisoheptadecanoyl-CoA; CDP-DG(i-12:0/a-17:0); CDP-DG(i-16:0/a-25:0); Coenzyme A; Cytidine monophosphate; Cytidine triphosphate; Dihydroxyacetone phosphate; Glycerol 3-phosphate; Hydrogen Ion; Isododecanoyl-CoA; LysoPA(i-12:0/0:0); NAD; NADH; PA(i-12:0/a-17:0); PG(16:0/16:0); PGP(i-12:0/a-17:0); Phosphate; Pyrophosphate; Water

## References
PMID 3027100, PMID 3755721, PMID 3015943, PMID 1721057, PMID 16682971, PMID 16141072